Pyruvate metabolism in an organism or community that the file does not name
Subsystem of agita_genomic (mishakula-group/Dechloromonas_agitata_GSM), a genome-scale metabolic model of an organism or community that the file does not name. It holds 18 reactions and 23 genes.
The model file names no subsystems; reactions are grouped by the subsystem or pathway that their identifiers have in BiGG, VMH, KEGG or MetaCyc, so a group may be only a fragment of its pathway.

- 2 Cytochrome c3+0 [agitata_c] + L-Lactate0 [agitata_c] + 0.01 agitata_rxn00145_agitata_c0_agitata_c upper bound [fraction_reaction] -> 2 Cytochrome c2+0 [agitata_c] + 2 H+0 [agitata_c] + Pyruvate0 [agitata_c]. (S)-Lactate:ferricytochrome-c 2-oxidoreductase (EC 1.1.2.3), encoded by agitata_NZ_KI912532_1_2280257_2281165.
- H+0 [agitata_c] + Oxaloacetate0 [agitata_c] + 0.01 agitata_OAADC_agitata_c upper bound [fraction_reaction] -> CO20 [agitata_c] + Pyruvate0 [agitata_c]. oxaloacetate carboxy-lyase (pyruvate-forming) (EC 1.1.1.40), encoded by agitata_NZ_KI912532_1_1171643_1172845 or agitata_NZ_KI912532_1_247539_246334 or agitata_NZ_KI912532_1_3464322_3464810.
- 2 Ferricytochrome c-5530 [agitata_c] + D-Lactate0 [agitata_c] + 0.01 agitata_rxn15020_agitata_c0_agitata_c upper bound [fraction_reaction] <-> 2 Ferrocytochrome c-5530 [agitata_c] + Pyruvate0 [agitata_c] + 0.01 agitata_rxn15020_agitata_c0_agitata_c lower bound [fraction_reaction]. (R)-Lactate:ferricytochrome-c-553 2-oxidoreductase (EC 1.1.2.5), encoded by agitata_NZ_KI912532_1_565297_566616.
- D-Lactate0 [agitata_c] + NAD0 [agitata_c] + 0.01 agitata_LDH_D_agitata_c upper bound [fraction_reaction] <-> H+0 [agitata_c] + NADH0 [agitata_c] + Pyruvate0 [agitata_c] + 0.01 agitata_LDH_D_agitata_c lower bound [fraction_reaction]. (R)-Lactate:NAD+ oxidoreductase (EC 1.1.1.28), no gene assigned.
- Dihydrolipoamide0 [agitata_c] + NAD0 [agitata_c] + 0.01 agitata_GCC2cm_agitata_c upper bound [fraction_reaction] <-> H+0 [agitata_c] + Lipoamide0 [agitata_c] + NADH0 [agitata_c] + 0.01 agitata_GCC2cm_agitata_c lower bound [fraction_reaction]. Dihydrolipoamide:NAD+ oxidoreductase (EC 1.8.1.4, 1.6.4.3), encoded by agitata_NZ_KI912532_1_2245045_2246496 or agitata_NZ_KI912532_1_454622_456052.
- NDP0 [agitata_c] + H+0 [agitata_c] + Phosphoenolpyruvate0 [agitata_c] + 0.01 agitata_rxn01667_agitata_c0_agitata_c lower bound [fraction_reaction] -> NTP0 [agitata_c] + Pyruvate0 [agitata_c]. NTP:pyruvate O2-phosphotransferase (EC 2.7.1.40), encoded by agitata_NZ_KI912532_1_320533_321948.
- L-Lactaldehyde0 [agitata_c] + NAD0 [agitata_c] + 0.01 agitata_ALCD22_L_agitata_c upper bound [fraction_reaction] <-> H+0 [agitata_c] + 2-Oxopropanal0 [agitata_c] + NADH0 [agitata_c] + 0.01 agitata_ALCD22_L_agitata_c lower bound [fraction_reaction]. Lactaldehyde:NAD+ 1-oxidoreductase (EC 1.1.1.21, 1.1.1.139), encoded by agitata_NZ_KI912532_1_2258826_2259962.
- (R)-1,2-Propanediol0 [agitata_c] + NAD0 [agitata_c] + 0.01 agitata_ALCD21_D_agitata_c upper bound [fraction_reaction] <-> H+0 [agitata_c] + D-Lactaldehyde0 [agitata_c] + NADH0 [agitata_c] + 0.01 agitata_ALCD21_D_agitata_c lower bound [fraction_reaction]. (R)-Propane-1,2-diol:NAD+ oxidoreductase (EC 1.1.1.77), encoded by agitata_NZ_KI912532_1_1578442_1579611.
- H2O0 [agitata_c] + D-Lactaldehyde0 [agitata_c] + NAD0 [agitata_c] + 0.01 agitata_LCADi_D_agitata_c upper bound [fraction_reaction] -> 2 H+0 [agitata_c] + D-Lactate0 [agitata_c] + NADH0 [agitata_c]. (R)-Lactaldehyde:NAD+ 2-oxidoreductase (EC 1.2.1.47), encoded by agitata_NZ_KI912532_1_1338042_1336603 or agitata_NZ_KI912532_1_1972421_1970919.
- 2 Cytochrome c3+0 [agitata_c] + D-Lactate0 [agitata_c] + 0.01 agitata_rxn00146_agitata_c0_agitata_c upper bound [fraction_reaction] -> 2 Cytochrome c2+0 [agitata_c] + 2 H+0 [agitata_c] + Pyruvate0 [agitata_c]. (R)-Lactate:ferricytochrome-c 2-oxidoreductase (EC 1.1.2.4), encoded by agitata_NZ_KI912532_1_565297_566616.
- H2O0 [agitata_c] + 2-Oxopropanal0 [agitata_c] + NAD0 [agitata_c] + 0.01 agitata_rxn00149_agitata_c0_agitata_c upper bound [fraction_reaction] -> 2 H+0 [agitata_c] + NADH0 [agitata_c] + Pyruvate0 [agitata_c]. pyruvaldehyde:NAD+ oxidoreductase (EC 1.2.1.22), encoded by agitata_NZ_KI912532_1_1338042_1336603 or agitata_NZ_KI912532_1_1972421_1970919.
- Ethanol0 [agitata_c] + NAD0 [agitata_c] + 0.01 agitata_ALCD2ir_agitata_c upper bound [fraction_reaction] -> Acetaldehyde0 [agitata_c] + H+0 [agitata_c] + NADH0 [agitata_c]. ethanol:NAD+ oxidoreductase (EC 1.1.1.1), encoded by agitata_NZ_KI912532_1_1578478_1579611.
- Acetyl-CoA0 [agitata_c] + Phosphate0 [agitata_c] + 0.01 agitata_PTAr_agitata_c upper bound [fraction_reaction] <-> Acetylphosphate0 [agitata_c] + CoA0 [agitata_c] + 0.01 agitata_PTAr_agitata_c lower bound [fraction_reaction]. acetyl-CoA:phosphate acetyltransferase (EC 2.3.1.8), encoded by agitata_NZ_KI912532_1_1566475_1565681 or agitata_NZ_KI912532_1_1933985_1933194.
- Acetate0 [agitata_c] + ATP0 [agitata_c] + 0.01 agitata_ACKr_agitata_c upper bound [fraction_reaction] <-> Acetylphosphate0 [agitata_c] + ADP0 [agitata_c] + 0.01 agitata_ACKr_agitata_c lower bound [fraction_reaction]. ATP:acetate phosphotransferase (EC 2.7.2.15, 2.7.2.1), encoded by agitata_NZ_KI912532_1_1583957_1585129 or agitata_NZ_KI912532_1_1933116_1931956 or agitata_NZ_KI912532_1_2188128_2186944.
- Acetate0 [agitata_c] + ATP0 [agitata_c] + CoA0 [agitata_c] + 0.01 agitata_ACS_agitata_c upper bound [fraction_reaction] -> Acetyl-CoA0 [agitata_c] + AMP0 [agitata_c] + H+0 [agitata_c] + PPi0 [agitata_c]. Acetate:CoA ligase (AMP-forming) (EC 6.2.1.1), encoded by agitata_NZ_KI912532_1_2342188_2344128 or agitata_NZ_KI912532_1_2902659_2904281 or agitata_NZ_KI912532_1_3363331_3361457 or agitata_NZ_KI912532_1_673582_671651.
- Acetyl-CoA0 + Propionate0 -> Acetate0 + Propionyl-CoA0 in the agitata_c. Acetyl-CoA:propanoate CoA-transferase (EC 2.8.3.1), encoded by agitata_NZ_KI912532_1_441467_439833. Closed in the default model.
- Acetate0 [agitata_c] + ATP0 [agitata_c] + 0.01 agitata_r0097_agitata_c upper bound [fraction_reaction] -> Acetyl adenylate0 [agitata_c] + PPi0 [agitata_c]. ATP:acetate adenylyltransferase (EC 6.2.1.1), encoded by agitata_NZ_KI912532_1_2342188_2344128 or agitata_NZ_KI912532_1_2902659_2904281 or agitata_NZ_KI912532_1_3363331_3361457 or agitata_NZ_KI912532_1_673582_671651.
- Acetyl adenylate0 [agitata_c] + CoA0 [agitata_c] + 0.01 agitata_r0068_agitata_c upper bound [fraction_reaction] -> Acetyl-CoA0 [agitata_c] + AMP0 [agitata_c] + H+0 [agitata_c]. acetyl adenylate:CoA acetyltransferase (EC 6.2.1.1), encoded by agitata_NZ_KI912532_1_2342188_2344128 or agitata_NZ_KI912532_1_2902659_2904281 or agitata_NZ_KI912532_1_3363331_3361457 or agitata_NZ_KI912532_1_673582_671651.